Microbial metabolism in diverse environments - Pseudomonas coronafaciens pv. oryzae (part 1 of 2)
KEGG pathway pcof01120
Organism: Pseudomonas coronafaciens pv. oryzae (Prokaryotes > Bacteria > other Gammaproteobacteria > Pseudomonas)
Genes are placed on KEGG's reference pathway by orthology. The organism may not use every step.
Class: Pathway map

## Pentose phosphate pathway (Pentose phosphate cycle) (module M00004, complete in this genome)
1) beta-D-Glucose 6-phosphate <=> D-Glucono-1,5-lactone 6-phosphate. beta-D-Glucose 6-phosphate + NADP+ <=> D-Glucono-1,5-lactone 6-phosphate + NADPH + H+ (R02736, EC 1.1.1.363, 1.1.1.49). Catalysed by glucose-6-phosphate 1-dehydrogenase: POR16_13365, zwf (POR16_18655). Alternatively: beta-D-Glucose 6-phosphate + NAD+ <=> D-Glucono-1,5-lactone 6-phosphate + NADH + H+ (R10907, EC 1.1.1.363). Catalysed by glucose-6-phosphate 1-dehydrogenase: POR16_13365, zwf.
2) D-Glucono-1,5-lactone 6-phosphate <=> 6-Phospho-D-gluconate. D-Glucono-1,5-lactone 6-phosphate + H2O <=> 6-Phospho-D-gluconate (R02035, EC 3.1.1.31). Catalysed by 6-phosphogluconolactonase: pgl (POR16_18650); 6-phosphogluconolactonase: POR16_11865, POR16_16210.
3) 6-Phospho-D-gluconate <=> D-Ribulose 5-phosphate. 6-Phospho-D-gluconate + NADP+ <=> D-Ribulose 5-phosphate + CO2 + NADPH + H+ (R01528, EC 1.1.1.44). Catalysed by 6-phosphogluconate dehydrogenase: gnd (POR16_13370). Alternatively: 6-Phospho-D-gluconate + NAD+ <=> D-Ribulose 5-phosphate + CO2 + NADH + H+ (R10221, EC 1.1.1.343). Catalysed by 6-phosphogluconate dehydrogenase: gnd.
4) D-Ribulose 5-phosphate <=> D-Xylulose 5-phosphate (R01529, EC 5.1.3.1). Catalysed by ribulose-phosphate 3-epimerase: POR16_22675.
5) From the product of step 3: D-Ribulose 5-phosphate <=> D-Ribose 5-phosphate. D-Ribose 5-phosphate <=> D-Ribulose 5-phosphate (R01056, EC 5.3.1.6). Catalysed by ribose 5-phosphate isomerase A: rpiA (POR16_23855); ribose 5-phosphate isomerase B: rpiB (POR16_12125).
6) D-Ribose 5-phosphate + D-Xylulose 5-phosphate <=> Sedoheptulose 7-phosphate + D-Glyceraldehyde 3-phosphate. Sedoheptulose 7-phosphate + D-Glyceraldehyde 3-phosphate <=> D-Ribose 5-phosphate + D-Xylulose 5-phosphate (R01641, EC 2.2.1.1). Catalysed by transketolase: POR16_18340, POR16_18345, tkt (POR16_23580).
7) Sedoheptulose 7-phosphate + D-Glyceraldehyde 3-phosphate <=> D-Erythrose 4-phosphate + D-Fructose 6-phosphate (R08575, EC 2.2.1.2). Catalysed by transaldolase: tal (POR16_08675).
8) D-Erythrose 4-phosphate + D-Xylulose 5-phosphate <=> D-Fructose 6-phosphate + D-Glyceraldehyde 3-phosphate. D-Fructose 6-phosphate + D-Glyceraldehyde 3-phosphate <=> D-Erythrose 4-phosphate + D-Xylulose 5-phosphate (R01067, EC 2.2.1.1). Catalysed by transketolase: POR16_18340, POR16_18345, tkt.
9) D-Fructose 6-phosphate <=> alpha-D-Glucose 6-phosphate. alpha-D-Glucose 6-phosphate <=> D-Fructose 6-phosphate (R13199, EC 5.3.1.9). Catalysed by glucose-6-phosphate isomerase: POR16_20045.
10) alpha-D-Glucose 6-phosphate <=> beta-D-Glucose 6-phosphate (R02739, EC 5.1.3.15, 5.3.1.9). Catalysed by glucose-6-phosphate 1-epimerase: POR16_24820; glucose-6-phosphate isomerase: POR16_20045.

## Lysine degradation, bacteria, L-lysine => glutarate => succinate/acetyl-CoA (module M00957, complete in this genome)
1) L-Lysine <=> 5-Aminopentanamide. L-Lysine + Oxygen <=> 5-Aminopentanamide + CO2 + H2O (R00449, EC 1.13.12.2). Catalysed by lysine 2-monooxygenase: POR16_22965.
2) 5-Aminopentanamide <=> 5-Aminopentanoate. 5-Aminopentanamide + H2O <=> 5-Aminopentanoate + Ammonia (R02273, EC 3.5.1.30). Catalysed by 5-aminopentanamidase: POR16_22970.
3) 5-Aminopentanoate <=> 5-Oxopentanoate. 5-Aminopentanoate + 2-Oxoglutarate <=> 5-Oxopentanoate + L-Glutamate (R02274, EC 2.6.1.48). Catalysed by 4-aminobutyrate aminotransferase / (S)-3-amino-2-methylpropionate transaminase / 5-aminovalerate transaminase: gabT (POR16_00585); 5-aminovalerate/4-aminobutyrate aminotransferase: gabT (POR16_00810).
4) 5-Oxopentanoate <=> Glutarate. 5-Oxopentanoate + NAD+ + H2O <=> Glutarate + NADH + H+ (R02401, EC 1.2.1.20). Catalysed by succinate-semialdehyde dehydrogenase / glutarate-semialdehyde dehydrogenase: POR16_00570, gabD (POR16_00805), POR16_11455.
5) Glutarate + 2-Oxoglutarate <=> (S)-2-Hydroxyglutarate + Succinate. Reaction R12216. No gene is listed for this step.
6) (S)-2-Hydroxyglutarate <=> 2-Oxoglutarate. Reaction R12217. No gene is listed for this step.
7) From the product of step 4: Glutarate <=> Glutaryl-CoA. Glutarate + Succinyl-CoA <=> Glutaryl-CoA + Succinate (R13035, EC 2.8.3.-). Catalysed by glutaryl-CoA transferase: POR16_24670.
8) Glutaryl-CoA <=> Crotonoyl-CoA. Glutaryl-CoA + Electron-transferring flavoprotein <=> Crotonoyl-CoA + Reduced electron-transferring flavoprotein + CO2 (R02488, EC 1.3.8.6). Catalysed by glutaryl-CoA dehydrogenase: POR16_24675.
9) Crotonoyl-CoA <=> (S)-3-Hydroxybutanoyl-CoA. (S)-3-Hydroxybutanoyl-CoA <=> Crotonoyl-CoA + H2O (R03026, EC 4.2.1.17). Catalysed by enoyl-CoA hydratase: POR16_13580; 3-hydroxyacyl-CoA dehydrogenase / enoyl-CoA hydratase / 3-hydroxybutyryl-CoA epimerase / enoyl-CoA isomerase: fadB (POR16_15010).
10) (S)-3-Hydroxybutanoyl-CoA <=> Acetoacetyl-CoA. (S)-3-Hydroxybutanoyl-CoA + NAD+ <=> Acetoacetyl-CoA + NADH + H+ (R01975, EC 1.1.1.35). Catalysed by 3-hydroxyacyl-CoA dehydrogenase / enoyl-CoA hydratase / 3-hydroxybutyryl-CoA epimerase / enoyl-CoA isomerase: fadB.
11) Acetoacetyl-CoA <=> Acetyl-CoA. 2 Acetyl-CoA <=> CoA + Acetoacetyl-CoA (R00238, EC 2.3.1.16, 2.3.1.9). Catalysed by acetyl-CoA C-acetyltransferase: POR16_12650, POR16_13585, POR16_20055, POR16_21450; acetyl-CoA acyltransferase: fadA (POR16_15005).

## Methylcitrate cycle (module M00982, complete in this genome)
1) Oxaloacetate + Propanoyl-CoA <=> 2-Methylcitrate. 2-Methylcitrate + CoA <=> Propanoyl-CoA + Oxaloacetate + H2O (R00931, EC 2.3.3.5). Catalysed by 2-methylcitrate synthase: prpC (POR16_09550).
2) 2-Methylcitrate <=> 2-Methyl-trans-aconitate. 2-Methylcitrate <=> 2-Methyl-trans-aconitate + H2O (R11263, EC 4.2.1.117). Catalysed by 2-methylcitrate dehydratase (2-methyl-trans-aconitate forming): acnD (POR16_09555).
3) 2-Methyl-trans-aconitate <=> (Z)-But-2-ene-1,2,3-tricarboxylate (R11264, EC 5.3.3.-). Catalysed by 2-methylaconitate isomerase: prpF (POR16_09565).
4) (Z)-But-2-ene-1,2,3-tricarboxylate <=> (2S,3R)-3-Hydroxybutane-1,2,3-tricarboxylate. (2S,3R)-3-Hydroxybutane-1,2,3-tricarboxylate <=> (Z)-But-2-ene-1,2,3-tricarboxylate + H2O (R04425, EC 4.2.1.99). Catalysed by aconitate hydratase 2 / 2-methylisocitrate dehydratase: acnB (POR16_16095); aconitate hydratase A / 2-methylisocitrate dehydratase: acnA (POR16_08280).
5) (2S,3R)-3-Hydroxybutane-1,2,3-tricarboxylate <=> Succinate. (2S,3R)-3-Hydroxybutane-1,2,3-tricarboxylate <=> Pyruvate + Succinate (R00409, EC 4.1.3.30). Catalysed by isocitrate/methylisocitrate lyase: aceA (POR16_14510); methylisocitrate lyase: prpB (POR16_09545).
6) Succinate <=> Fumarate. Quinone + Succinate <=> Hydroquinone + Fumarate (R02164, EC 1.3.5.1). Catalysed by succinate dehydrogenase flavoprotein subunit: POR16_09155; succinate dehydrogenase iron-sulfur subunit: sdhB (POR16_09160); succinate dehydrogenase cytochrome b subunit: sdhC (POR16_09145); succinate dehydrogenase membrane anchor subunit: sdhD (POR16_09150).
7) Fumarate <=> (S)-Malate. (S)-Malate <=> Fumarate + H2O (R01082, EC 4.2.1.2). Catalysed by fumarate hydratase, class I: POR16_05185; fumarate hydratase, class II: POR16_06980.
8) (S)-Malate <=> Oxaloacetate. (S)-Malate + Quinone <=> Oxaloacetate + Hydroquinone (R00361, EC 1.1.5.4). Catalysed by malate dehydrogenase (quinone): mqo (POR16_11380), mqo (POR16_19340).

## Entner-Doudoroff pathway, glucose-6P => glyceraldehyde-3P + pyruvate (module M00008, complete in this genome)
1) beta-D-Glucose 6-phosphate <=> D-Glucono-1,5-lactone 6-phosphate. Reaction R02736 (POR16_13365, zwf), as in step 1 of module M00004.
2) D-Glucono-1,5-lactone 6-phosphate <=> 6-Phospho-D-gluconate. Reaction R02035 (pgl, POR16_11865, POR16_16210), as in step 2 of module M00004.
3) 6-Phospho-D-gluconate <=> 2-Dehydro-3-deoxy-6-phospho-D-gluconate. 6-Phospho-D-gluconate <=> 2-Dehydro-3-deoxy-6-phospho-D-gluconate + H2O (R02036, EC 4.2.1.12). Catalysed by phosphogluconate dehydratase: POR16_18715.
4) 2-Dehydro-3-deoxy-6-phospho-D-gluconate <=> D-Glyceraldehyde 3-phosphate + Pyruvate (R05605, EC 4.1.2.14). Catalysed by 2-dehydro-3-deoxyphosphogluconate aldolase / (4S)-4-hydroxy-2-oxoglutarate aldolase: eda (POR16_18645).

## Assimilatory sulfate reduction, sulfate => H2S (module M00176, complete in this genome)
1) Sulfate <=> Adenylyl sulfate. ATP + Sulfate <=> Diphosphate + Adenylyl sulfate (R00529, EC 2.7.7.4). Catalysed by bifunctional enzyme CysN/CysC: cysN (POR16_04725); sulfate adenylyltransferase subunit 2: cysD (POR16_04720).
2) Adenylyl sulfate <=> 3'-Phosphoadenylyl sulfate. ATP + Adenylyl sulfate <=> ADP + 3'-Phosphoadenylyl sulfate (R00509, EC 2.7.1.25). Catalysed by bifunctional enzyme CysN/CysC: cysN.
3) 3'-Phosphoadenylyl sulfate <=> Sulfite. Thioredoxin + 3'-Phosphoadenylyl sulfate <=> Thioredoxin disulfide + Sulfite + Adenosine 3',5'-bisphosphate (R02021, EC 1.8.4.8). Catalysed by phosphoadenosine phosphosulfate reductase: POR16_09510.
4) Sulfite <=> Hydrogen sulfide. Hydrogen sulfide + 3 NADP+ + 3 H2O <=> Sulfite + 3 NADPH + 3 H+ (R00858, EC 1.8.1.2). Catalysed by sulfite reductase (NADPH) flavoprotein alpha-component: POR16_04070; sulfite reductase (NADPH) hemoprotein beta-component: POR16_11710.

## Reductive pentose phosphate cycle (Calvin cycle) (module M00165, partly present)
1) CO2 + D-Ribulose 1,5-bisphosphate <=> 3-Phospho-D-glycerate. Reaction R00024. No gene is listed for this step.
2) 3-Phospho-D-glycerate <=> 3-Phospho-D-glyceroyl phosphate. ATP + 3-Phospho-D-glycerate <=> ADP + 3-Phospho-D-glyceroyl phosphate (R01512, EC 2.7.2.3). Catalysed by phosphoglycerate kinase: pgk (POR16_23570).
3) 3-Phospho-D-glyceroyl phosphate <=> D-Glyceraldehyde 3-phosphate. D-Glyceraldehyde 3-phosphate + Orthophosphate + NAD+ <=> 3-Phospho-D-glyceroyl phosphate + NADH + H+ (R01061, EC 1.2.1.12). Catalysed by glyceraldehyde 3-phosphate dehydrogenase (phosphorylating): POR16_08590, gap (POR16_18720).
4) D-Glyceraldehyde 3-phosphate <=> Glycerone phosphate (R01015, EC 5.3.1.1). Catalysed by triosephosphate isomerase (TIM): POR16_04430.
5) D-Glyceraldehyde 3-phosphate + Glycerone phosphate <=> D-Fructose 1,6-bisphosphate. D-Fructose 1,6-bisphosphate <=> Glycerone phosphate + D-Glyceraldehyde 3-phosphate (R01068, EC 4.1.2.13). Catalysed by fructose-bisphosphate aldolase, class II: fba (POR16_23550).
6) D-Fructose 1,6-bisphosphate <=> D-Fructose 6-phosphate. D-Fructose 1,6-bisphosphate + H2O <=> D-Fructose 6-phosphate + Orthophosphate (R00762, EC 3.1.3.11). Catalysed by fructose-1,6-bisphosphatase I: POR16_01540.
7) D-Fructose 6-phosphate + D-Glyceraldehyde 3-phosphate <=> D-Erythrose 4-phosphate + D-Xylulose 5-phosphate. Reaction R01067 (POR16_18340, POR16_18345, tkt), as in step 8 of module M00004.
8) D-Erythrose 4-phosphate + Glycerone phosphate <=> Sedoheptulose 1,7-bisphosphate. Sedoheptulose 1,7-bisphosphate <=> Glycerone phosphate + D-Erythrose 4-phosphate (R01829, EC 4.1.2.13). Catalysed by fructose-bisphosphate aldolase, class II: fba.
9) From the product of step 7: D-Erythrose 4-phosphate + D-Fructose 6-phosphate <=> Sedoheptulose 7-phosphate + D-Glyceraldehyde 3-phosphate. Reaction R08575 (tal), as in step 7 of module M00004.
10) From the product of step 8: Sedoheptulose 1,7-bisphosphate <=> Sedoheptulose 7-phosphate. Reaction R01845. No gene is listed for this step.
11) Sedoheptulose 7-phosphate + D-Glyceraldehyde 3-phosphate <=> D-Ribose 5-phosphate + D-Xylulose 5-phosphate. Reaction R01641 (POR16_18340, POR16_18345, tkt), as in step 6 of module M00004.
12) D-Ribose 5-phosphate <=> D-Ribulose 5-phosphate. Reaction R01056 (rpiA, rpiB), as in step 5 of module M00004.
13) From the product of step 11: D-Xylulose 5-phosphate <=> D-Ribulose 5-phosphate. Reaction R01529 (POR16_22675), as in step 4 of module M00004.
14) D-Ribulose 5-phosphate <=> D-Ribulose 1,5-bisphosphate. Reaction R01523. No gene is listed for this step.

## Reductive citrate cycle (Arnon-Buchanan cycle) (module M00173, partly present)
1) Acetyl-CoA <=> Pyruvate. Reaction R01196 or R10866. No gene is listed for this step.
2) Pyruvate <=> Phosphoenolpyruvate. ATP + Pyruvate + H2O <=> AMP + Phosphoenolpyruvate + Orthophosphate (R00199, EC 2.7.9.2). Catalysed by pyruvate, water dikinase: ppsA (POR16_09575).
3) Phosphoenolpyruvate <=> Oxaloacetate. Orthophosphate + Oxaloacetate <=> H2O + Phosphoenolpyruvate + CO2 (R00345, EC 4.1.1.31). Catalysed by phosphoenolpyruvate carboxylase: POR16_17640.
Alternative to steps 2-3: Pyruvate <=> Oxaloacetate. ATP + Pyruvate + HCO3- <=> ADP + Orthophosphate + Oxaloacetate (R00344, EC 6.4.1.1). Catalysed by pyruvate carboxylase subunit A: POR16_24915; pyruvate carboxylase subunit B: oadA (POR16_24910).
4) Oxaloacetate <=> (S)-Malate. Reaction R00342. No gene is listed for this step.
5) (S)-Malate <=> Fumarate. Reaction R01082 (POR16_05185, POR16_06980), as in step 7 of module M00982.
6) Fumarate <=> Succinate. Reaction R02164 (POR16_09155, sdhB, sdhC, sdhD), as in step 6 of module M00982.
7) Succinate <=> Succinyl-CoA. ATP + Succinate + CoA <=> ADP + Orthophosphate + Succinyl-CoA (R00405, EC 6.2.1.5). Catalysed by succinyl-CoA synthetase alpha subunit: sucD (POR16_09185); succinyl-CoA synthetase beta subunit: sucC (POR16_09180).
8) Succinyl-CoA <=> 2-Oxoglutarate. Reaction R01197. No gene is listed for this step.
9) 2-Oxoglutarate <=> Isocitrate. Isocitrate + NADP+ <=> 2-Oxoglutarate + CO2 + NADPH + H+ (R00267, EC 1.1.1.42). Catalysed by isocitrate dehydrogenase: POR16_14460.
10) Isocitrate <=> cis-Aconitate. Isocitrate <=> cis-Aconitate + H2O (R01900, EC 4.2.1.3). Catalysed by aconitate hydratase 2 / 2-methylisocitrate dehydratase: acnB; aconitate hydratase A / 2-methylisocitrate dehydratase: acnA.
11) cis-Aconitate <=> Citrate. Citrate <=> cis-Aconitate + H2O (R01325, EC 4.2.1.3). Catalysed by aconitate hydratase 2 / 2-methylisocitrate dehydratase: acnB; aconitate hydratase A / 2-methylisocitrate dehydratase: acnA.
12) Citrate <=> (3S)-Citryl-CoA. Reaction R01322. No gene is listed for this step.
13) (3S)-Citryl-CoA <=> Oxaloacetate + Acetyl-CoA. Reaction R00354. No gene is listed for this step.

## Lysine degradation, bacteria, L-lysine => D-lysine => succinate (module M00960, partly present)
1) L-Lysine <=> D-Lysine. Reaction R00460. No gene is listed for this step.
2) D-Lysine <=> 6-Amino-2-oxohexanoate. Reaction R13034. No gene is listed for this step.
3) 6-Amino-2-oxohexanoate => Delta1-Piperideine-2-carboxylate. 6-Amino-2-oxohexanoate <=> Delta1-Piperideine-2-carboxylate + H2O (R04175). Non-enzymatic.
4) Delta1-Piperideine-2-carboxylate <=> L-Pipecolate. L-Pipecolate + NADP+ <=> Delta1-Piperideine-2-carboxylate + NADPH + H+ (R02203, EC 1.5.1.21). Catalysed by delta1-piperideine-2-carboxylate reductase: POR16_10205.
5) L-Pipecolate <=> (S)-2,3,4,5-Tetrahydropyridine-2-carboxylate. (S)-2,3,4,5-Tetrahydropyridine-2-carboxylate <=> L-Pipecolate (R08414). Catalysed by L-pipecolate oxidase: POR16_07715.
6) (S)-2,3,4,5-Tetrahydropyridine-2-carboxylate => L-2-Aminoadipate 6-semialdehyde. Reaction R02317. No gene is listed for this step.
7) L-2-Aminoadipate 6-semialdehyde <=> L-2-Aminoadipate (R13037). Catalysed by L-aminoadipate-semialdehyde dehydrogenase: POR16_07710.
8) L-2-Aminoadipate <=> 2-Oxoadipate. L-2-Aminoadipate + 2-Oxoglutarate <=> 2-Oxoadipate + L-Glutamate (R01939, EC 2.6.1.39). Catalysed by 2-aminoadipate transaminase: POR16_07705.
9) 2-Oxoadipate <=> (R)-2-Hydroxyglutarate. 2-Oxoadipate + Oxygen <=> (R)-2-Hydroxyglutarate + CO2 (R13011, EC 1.13.11.93). Catalysed by 2-oxoadipate dioxygenase/decarboxylase: POR16_07700.
10) (R)-2-Hydroxyglutarate <=> 2-Oxoglutarate (R13036, EC 1.1.-.-). Catalysed by (R)-2-hydroxyglutarate dehydrogenase: POR16_12055.
11) 2-Oxoglutarate <=> Succinate. Reaction R12216. No gene is listed for this step.

## Ectoine biosynthesis, aspartate => ectoine (module M00033, partly present)
1) L-Aspartate <=> 4-Phospho-L-aspartate. ATP + L-Aspartate <=> ADP + 4-Phospho-L-aspartate (R00480, EC 2.7.2.4). Catalysed by aspartate kinase: POR16_07480.
2) 4-Phospho-L-aspartate <=> L-Aspartate 4-semialdehyde. L-Aspartate 4-semialdehyde + Orthophosphate + NADP+ <=> 4-Phospho-L-aspartate + NADPH + H+ (R02291, EC 1.2.1.11). Catalysed by aspartate-semialdehyde dehydrogenase: asd (POR16_09045).
3) L-Aspartate 4-semialdehyde <=> L-2,4-Diaminobutanoate. L-Glutamate + L-Aspartate 4-semialdehyde <=> 2-Oxoglutarate + L-2,4-Diaminobutanoate (R06977, EC 2.6.1.76). Catalysed by diaminobutyrate-2-oxoglutarate transaminase: ectB (POR16_08725), POR16_08825, POR16_12165.
4) L-2,4-Diaminobutanoate <=> N(gamma)-Acetyldiaminobutyrate. Reaction R06978. No gene is listed for this step.
5) N(gamma)-Acetyldiaminobutyrate <=> Ectoine. N(gamma)-Acetyldiaminobutyrate <=> H2O + Ectoine (R06979, EC 4.2.1.108). Catalysed by L-ectoine synthase: POR16_01345.

## Assimilatory nitrate reduction, nitrate => ammonia (module M00531, partly present)
1) Nitrate <=> Nitrite. Nitrite + Acceptor + H2O <=> Nitrate + Reduced acceptor (R00798, EC 1.7.99.-). Catalysed by assimilatory nitrate reductase catalytic subunit: POR16_09620.
2) Nitrite <=> Ammonia. Ammonia + 3 NAD+ + 2 H2O <=> Nitrite + 3 NADH + 3 H+ (R00787, EC 1.7.1.15). Catalysed by nitrite reductase (NADH) large subunit: POR16_09625, nirB (POR16_13855); nitrite reductase (NADH) small subunit: nirD (POR16_13860).

## Further reactions
Acetyl-CoA <=> Malonyl-CoA. ATP + Acetyl-CoA + HCO3- <=> ADP + Orthophosphate + Malonyl-CoA (R00742, EC 6.4.1.2). Catalysed by acetyl-CoA carboxylase, biotin carboxylase subunit: accC (POR16_03000); acetyl-CoA carboxylase carboxyl transferase subunit alpha: POR16_17435; acetyl-CoA carboxylase carboxyl transferase subunit beta: POR16_16450; acetyl-CoA carboxylase biotin carboxyl carrier protein: POR16_03005; acetyl-CoA/propionyl-CoA/long-chain acyl-CoA carboxylase, biotin carboxylase, biotin carboxyl carrier protein: POR16_02190.
3-Hydroxypropionyl-CoA <=> Propenoyl-CoA. 3-Hydroxypropionyl-CoA <=> Propenoyl-CoA + H2O (R03045, EC 4.2.1.17). Catalysed by enoyl-CoA hydratase: POR16_13580; 3-hydroxyacyl-CoA dehydrogenase / enoyl-CoA hydratase / 3-hydroxybutyryl-CoA epimerase / enoyl-CoA isomerase: fadB.
Propenoyl-CoA <=> Propanoyl-CoA. Propanoyl-CoA + NADP+ <=> Propenoyl-CoA + NADPH + H+ (R00919, EC 1.3.1.-). Catalysed by acrylyl-CoA reductase (NADPH): POR16_12790.
Propanoyl-CoA <=> (S)-Methylmalonyl-CoA. ATP + Propanoyl-CoA + HCO3- <=> ADP + Orthophosphate + (S)-Methylmalonyl-CoA (R01859, EC 6.4.1.3). Catalysed by acetyl-CoA/propionyl-CoA/long-chain acyl-CoA carboxylase, biotin carboxylase, biotin carboxyl carrier protein: POR16_02190.
(R)-3-Hydroxybutanoyl-CoA <=> Crotonoyl-CoA. (R)-3-Hydroxybutanoyl-CoA <=> Crotonoyl-CoA + H2O (R03027, EC 4.2.1.55). Catalysed by 3-hydroxybutyryl-CoA dehydratase: POR16_06180.
Crotonoyl-CoA <=> (2S)-Ethylmalonyl-CoA. (2S)-Ethylmalonyl-CoA + NADP+ <=> Crotonoyl-CoA + CO2 + NADPH + H+ (R09291, EC 1.3.1.85). Catalysed by crotonyl-CoA carboxylase/reductase: ccrA (POR16_03640).
Oxaloacetate + Acetyl-CoA <=> Citrate. Citrate + CoA <=> Acetyl-CoA + H2O + Oxaloacetate (R00351, EC 2.3.3.1, 2.3.3.5). Catalysed by citrate synthase: gltA (POR16_09140); 2-methylcitrate synthase: prpC.
Isocitrate <=> Oxalosuccinate. Isocitrate + NADP+ <=> Oxalosuccinate + NADPH + H+ (R01899, EC 1.1.1.42). Catalysed by isocitrate dehydrogenase: POR16_14460.
Oxalosuccinate <=> 2-Oxoglutarate. Oxalosuccinate <=> 2-Oxoglutarate + CO2 (R00268, EC 1.1.1.42). Catalysed by isocitrate dehydrogenase: POR16_14460.
2-Oxoglutarate <=> L-Glutamate. L-Glutamate + NADP+ + H2O <=> 2-Oxoglutarate + Ammonia + NADPH + H+ (R00248, EC 1.4.1.13). Catalysed by glutamate synthase (NADPH) large chain: gltB (POR16_01740); glutamate synthase (NADPH) small chain: POR16_01745.
Glycine <=> L-Serine. 5,10-Methylenetetrahydrofolate + Glycine + H2O <=> Tetrahydrofolate + L-Serine (R00945, EC 2.1.2.1). Catalysed by glycine hydroxymethyltransferase: POR16_03935, POR16_23205.
D-Glycerate <=> 2-Phospho-D-glycerate. D-Glycerate + ATP <=> 2-Phospho-D-glycerate + ADP (R08572, EC 2.7.1.165). Catalysed by glycerate 2-kinase: POR16_13935.
2-Phospho-D-glycerate <=> Phosphoenolpyruvate. 2-Phospho-D-glycerate <=> Phosphoenolpyruvate + H2O (R00658, EC 4.2.1.11). Catalysed by enolase 1/2/3: POR16_17415, POR16_20610.
p-Tolualdehyde <=> Toluate. p-Tolualdehyde + NADP+ + H2O <=> Toluate + NADPH + H+ (R05289, EC 1.2.1.28). Catalysed by benzaldehyde dehydrogenase (NAD): POR16_12695.
2-Methylbenzaldehyde <=> o-Toluate. 2-Methylbenzaldehyde + NADP+ + H2O <=> o-Toluate + NADPH + H+ (R05663, EC 1.2.1.28). Catalysed by benzaldehyde dehydrogenase (NAD): POR16_12695.
3-Methylbenzaldehyde <=> m-Methylbenzoate. 3-Methylbenzaldehyde + NADP+ + H2O <=> m-Methylbenzoate + NADPH + H+ (R05664, EC 1.2.1.28). Catalysed by benzaldehyde dehydrogenase (NAD): POR16_12695.
5-Carboxy-2-pentenoyl-CoA <=> (3S)-3-Hydroxyadipyl-CoA. 5-Carboxy-2-pentenoyl-CoA + H2O <=> (3S)-3-Hydroxyadipyl-CoA (R06942, EC 4.2.1.17). Catalysed by enoyl-CoA hydratase: POR16_13580; 3-hydroxyacyl-CoA dehydrogenase / enoyl-CoA hydratase / 3-hydroxybutyryl-CoA epimerase / enoyl-CoA isomerase: fadB.
(3S)-3-Hydroxyadipyl-CoA <=> 3-Oxoadipyl-CoA. (3S)-3-Hydroxyadipyl-CoA + NAD+ <=> 3-Oxoadipyl-CoA + NADH + H+ (R06941, EC 1.1.1.35). Catalysed by 3-hydroxyacyl-CoA dehydrogenase / enoyl-CoA hydratase / 3-hydroxybutyryl-CoA epimerase / enoyl-CoA isomerase: fadB.
3-Oxoadipyl-CoA <=> Succinyl-CoA. Succinyl-CoA + Acetyl-CoA <=> CoA + 3-Oxoadipyl-CoA (R00829, EC 2.3.1.16, 2.3.1.174). Catalysed by acetyl-CoA acyltransferase: fadA; 3-oxoadipyl-CoA thiolase: pcaF (POR16_05285).
Acetyl phosphate <=> Acetyl-CoA. Acetyl-CoA + Orthophosphate <=> CoA + Acetyl phosphate (R00230, EC 2.3.1.8). Catalysed by phosphate acetyltransferase: POR16_19245.
Acetate <=> Acetyl-CoA. ATP + Acetate + CoA <=> AMP + Diphosphate + Acetyl-CoA (R00235, EC 6.2.1.1). Catalysed by acetyl-CoA synthetase: acs (POR16_07395).
10-Formyltetrahydrofolate <=> 5,10-Methenyltetrahydrofolate. 5,10-Methenyltetrahydrofolate + H2O <=> 10-Formyltetrahydrofolate + H+ (R01655, EC 3.5.4.9). Catalysed by methylenetetrahydrofolate dehydrogenase (NADP+) / methenyltetrahydrofolate cyclohydrolase: folD (POR16_16010).
5,10-Methenyltetrahydrofolate <=> 5,10-Methylenetetrahydrofolate. 5,10-Methylenetetrahydrofolate + NADP+ <=> 5,10-Methenyltetrahydrofolate + NADPH (R01220, EC 1.5.1.5). Catalysed by methylenetetrahydrofolate dehydrogenase (NADP+) / methenyltetrahydrofolate cyclohydrolase: folD.
5,10-Methylenetetrahydrofolate <=> 5-Methyltetrahydrofolate. 5-Methyltetrahydrofolate + NAD+ <=> 5,10-Methylenetetrahydrofolate + NADH + H+ (R07168, EC 1.5.1.54). Catalysed by methylenetetrahydrofolate reductase (NADH): metF (POR16_01980).
D-Galactonate <=> 2-Dehydro-3-deoxy-D-galactonate. D-Galactonate <=> 2-Dehydro-3-deoxy-D-galactonate + H2O (R03033, EC 4.2.1.6). Catalysed by galactonate dehydratase: dgoD (POR16_09060).
2-Dehydro-3-deoxy-D-gluconate <=> 2-Dehydro-3-deoxy-6-phospho-D-gluconate. ATP + 2-Dehydro-3-deoxy-D-gluconate <=> ADP + 2-Dehydro-3-deoxy-6-phospho-D-gluconate (R01541, EC 2.7.1.45). Catalysed by 2-dehydro-3-deoxygluconokinase: POR16_11955.
3-Oxopropanoate <=> Acetyl-CoA. 3-Oxopropanoate + CoA + NAD+ <=> Acetyl-CoA + CO2 + NADH + H+ (R00705, EC 1.2.1.18, 1.2.1.27). Catalysed by malonate-semialdehyde dehydrogenase (acetylating) / methylmalonate-semialdehyde dehydrogenase: mmsA (POR16_14910), mmsA (POR16_21200), mmsA (POR16_21280).
3-Oxopropanoate <=> Acetyl-CoA. 3-Oxopropanoate + CoA + NADP+ <=> Acetyl-CoA + CO2 + NADPH + H+ (R00706, EC 1.2.1.18). Catalysed by malonate-semialdehyde dehydrogenase (acetylating) / methylmalonate-semialdehyde dehydrogenase: mmsA.
Oxaloacetate <=> Phosphoenolpyruvate. ATP + Oxaloacetate <=> ADP + Phosphoenolpyruvate + CO2 (R00341, EC 4.1.1.49). Catalysed by phosphoenolpyruvate carboxykinase (ATP): POR16_00470.
(S)-Malate <=> Pyruvate + CO2. (S)-Malate + NADP+ <=> Pyruvate + CO2 + NADPH + H+ (R00216, EC 1.1.1.40). Catalysed by malate dehydrogenase (oxaloacetate-decarboxylating)(NADP+): POR16_01685.
2-Oxo-2,3-dihydrofuran-5-acetate <=> 3-Oxoadipate. 2-Oxo-2,3-dihydrofuran-5-acetate + H2O <=> 3-Oxoadipate (R02991, EC 3.1.1.24). Catalysed by 3-oxoadipate enol-lactonase: POR16_06235, pcaD (POR16_13450), POR16_25560.
3-(Methylthio)propanoyl-CoA <=> 3-(Methylthio)acryloyl-CoA. 3-(Methylthio)propanoyl-CoA + Acceptor <=> 3-(Methylthio)acryloyl-CoA + Reduced acceptor (R11130, EC 1.3.99.41). Catalysed by 3-(methylsulfanyl)propanoyl-CoA dehydrogenase: POR16_23015, POR16_23025.
Benzaldehyde <=> Benzoate. Benzaldehyde + NAD+ + H2O <=> Benzoate + NADH + H+ (R01419, EC 1.2.1.28). Catalysed by benzaldehyde dehydrogenase (NAD): POR16_12695.
Acetaldehyde <=> Acetate. Acetaldehyde + NAD+ + H2O <=> Acetate + NADH + H+ (R00710, EC 1.2.1.3). Catalysed by aldehyde dehydrogenase (NAD+): POR16_07660, POR16_15555.
Acetaldehyde <=> Acetate. Acetaldehyde + NADP+ + H2O <=> Acetate + NADPH + H+ (R00711, EC 1.2.1.-). Catalysed by aldehyde dehydrogenase: POR16_21530.
Glycolate <=> Glyoxylate. Glycolate + Oxygen <=> Glyoxylate + Hydrogen peroxide (R00475, EC 1.1.3.15). Catalysed by glycolate dehydrogenase FAD-linked subunit: glcD (POR16_15200); glycolate dehydrogenase FAD-binding subunit: glcE (POR16_15205); glycolate dehydrogenase iron-sulfur subunit: glcF (POR16_15210).
Glycolate <=> Glyoxylate. Glycolate + Acceptor <=> Glyoxylate + Reduced acceptor (R00476, EC 1.1.99.14). Catalysed by glycolate dehydrogenase FAD-linked subunit: glcD; glycolate dehydrogenase FAD-binding subunit: glcE; glycolate dehydrogenase iron-sulfur subunit: glcF.
Succinate <=> Succinyl-CoA. Succinyl-CoA + Acetate <=> Acetyl-CoA + Succinate (R10343, EC 2.8.3.18). Catalysed by succinyl-CoA:acetate CoA-transferase: POR16_24685.
Fumarate + Acetoacetate <=> 4-Fumarylacetoacetate. Acetoacetate + Fumarate <=> 4-Fumarylacetoacetate + H2O (R01364, EC 3.7.1.2). Catalysed by fumarylacetoacetase: fahA (POR16_15180).
(S)-Malate <=> Glyoxylate. (S)-Malate + CoA <=> Acetyl-CoA + H2O + Glyoxylate (R00472, EC 2.3.3.9). Catalysed by malate synthase: POR16_23120.
Pyruvate <=> Phosphoenolpyruvate. ATP + Pyruvate <=> ADP + Phosphoenolpyruvate (R00200, EC 2.7.1.40). Catalysed by pyruvate kinase: pyk (POR16_05195).
Pyruvate <=> Acetyl-CoA. Pyruvate + CoA + NAD+ <=> Acetyl-CoA + CO2 + NADH + H+ (R00209, EC 1.2.1.104). Catalysed by pyruvate dehydrogenase E1 component: aceE (POR16_02280); dihydrolipoyl dehydrogenase: lpdA (POR16_09175); pyruvate dehydrogenase E2 component (dihydrolipoyllysine-residue acetyltransferase): aceF (POR16_02275).
Succinate semialdehyde <=> Succinate. Succinate semialdehyde + NAD+ + H2O <=> Succinate + NADH + H+ (R00713, EC 1.2.1.16, 1.2.1.24). Catalysed by succinate-semialdehyde dehydrogenase / glutarate-semialdehyde dehydrogenase: POR16_00570, gabD, POR16_11455; succinate-semialdehyde dehydrogenase: POR16_11415.
Succinate semialdehyde <=> Succinate. Succinate semialdehyde + NADP+ + H2O <=> Succinate + NADPH + H+ (R00714, EC 1.2.1.16, 1.2.1.79). Catalysed by succinate-semialdehyde dehydrogenase / glutarate-semialdehyde dehydrogenase: POR16_00570, gabD, POR16_11455; succinate-semialdehyde dehydrogenase: POR16_11415.
L-Glutamate <=> L-Glutamine. 2 L-Glutamate + NADP+ <=> L-Glutamine + 2-Oxoglutarate + NADPH + H+ (R00114, EC 1.4.1.13). Catalysed by glutamate synthase (NADPH) large chain: gltB; glutamate synthase (NADPH) small chain: POR16_01745.
L-Glutamate <=> 2-Oxoglutarate. L-Glutamate + NAD+ + H2O <=> 2-Oxoglutarate + Ammonia + NADH + H+ (R00243, EC 1.4.1.2). Catalysed by glutamate dehydrogenase: POR16_16135.
2-Oxoglutarate <=> Succinyl-CoA. 2-Oxoglutarate + CoA + NAD+ <=> Succinyl-CoA + CO2 + NADH + H+ (R08549, EC 1.2.1.105). Catalysed by 2-oxoglutarate dehydrogenase E1 component: POR16_09165; dihydrolipoyl dehydrogenase: lpdA; 2-oxoglutarate dehydrogenase E2 component (dihydrolipoamide succinyltransferase): odhB (POR16_09170).
4-Aminobutanoate <=> Succinate semialdehyde. 4-Aminobutanoate + 2-Oxoglutarate <=> Succinate semialdehyde + L-Glutamate (R01648, EC 2.6.1.19). Catalysed by 4-aminobutyrate aminotransferase / (S)-3-amino-2-methylpropionate transaminase / 5-aminovalerate transaminase: gabT; 5-aminovalerate/4-aminobutyrate aminotransferase: gabT.
L-Glutamate <=> L-Glutamyl-tRNA(Glu). tRNA(Glu) + L-Glutamate + ATP <=> L-Glutamyl-tRNA(Glu) + Diphosphate + AMP (R05578, EC 6.1.1.17). Catalysed by glutamyl-tRNA synthetase: POR16_08980.
